Valine, leucine, and isoleucine metabolism in Escherichia coli MP021552 7
Subsystem of AGORA2 Escherichia coli MP021552 7, a genome-scale metabolic model of Escherichia coli MP021552 7, version 2.01. It holds 33 reactions and 37 genes.

reaction | equation | compartment | EC | gene rule | PMID
ACOADH2: acyl-CoA dehydrogenase (Isobutiryl-CoA) | 2 isobutyryl-CoA(4-) + O2 → 2 2-Methylprop-2-enoyl-CoA + 2 H2O | cytosol | 1.3.8.1 | ECMP0215527_RS04325 | -
AHCVL: L-2-aminohexanedioate:L-cysteine:L-valine ligase (AMP-forming, valine-inverting) | L-2-aminoadipate(1-) + 3 ATP + L-cysteine + H2O + L-valine ⇌ 3 AMP + delta(L-2-Aminoadipyl)-L-cysteinyl-D-valine + 3 H+ + 3 Diphosphate | cytosol | - | WP_001413862.1 | -
ALAM: (2S)-alpha-Leucine 2,3-aminomutase | L-leucine ⇌ (3R)-beta-Leucine | cytosol | - | ECMP0215527_RS16200 | -
DHAD1: dihydroxy-acid dehydratase (2,3-dihydroxy-3-methylbutanoate) | (R)-2,3-Dihydroxy-3-methylbutanoate → 3-methyl-2-oxobutanoate + H2O | cytosol | 4.2.1.9 | 1116132.3.4858.peg | -
3MOBS: 3-methyl-2-oxobutanoate synthase | 3-Carboxy-3-hydroxy-4-methylpentanoate + CoA + H+ ⇌ 3-methyl-2-oxobutanoate + Acetyl-CoA + H2O | cytosol | 2.3.3.13, 4.1.3.12 | 1116132.3.675.peg | -
VALTA: Valine Transaminase | 2-Oxoglutarate + L-valine ⇌ 3-methyl-2-oxobutanoate + L-glutamate | cytosol | 2.6.1.42, 2.6.1.6 | 1116132.3.4857_18.peg | -
VPAMTr: Valine-pyruvate aminotransferase, reversible | Pyruvate + L-valine ⇌ 3-methyl-2-oxobutanoate + L-alanine | cytosol | 2.6.1.66 | 1116132.3.4655.peg | -
ILETA: Isoleucine Transaminase | 2-Oxoglutarate + L-isoleucine ⇌ 3-methyl-2-oxopentanoate + L-glutamate | cytosol | 2.6.1.42 | 1116132.3.4857_18.peg | -
OIVD3: 2-oxoisovalerate dehydrogenase (acylating; 3-methyl-2-oxopentanoate) | 3-methyl-2-oxopentanoate + CoA + NAD+ → 2-methylbutanoyl-CoA(4-) + CO2 + NADH | cytosol | 1.2.1.25 | - | -
ACOAD20: (S)-2-methylbutanoyl-CoA:oxygen 2,3-oxidoreductase | 2 2-methylbutanoyl-CoA(4-) + O2 → 2 2-methylcrotonoyl-CoA(4-) + 2 H2O | cytosol | 1.3.8.1 | ECMP0215527_RS04325 | -
LEUTA: Leucine Transaminase | 2-Oxoglutarate + L-leucine ⇌ 4-methyl-2-oxopentanoate + L-glutamate | cytosol | 2.6.1.42, 2.6.1.6, 2.6.1.67 | 1116132.3.4857_18.peg | -
OIVD1r: 2-oxoisovalerate dehydrogenase (acylating; 4-methyl-2-oxopentaoate) | 4-methyl-2-oxopentanoate + CoA + NAD+ ⇌ CO2 + Isovaleryl-CoA + NADH | cytosol | 1.2.1.25 | - | -
ACOAD8: 3-Methylbutanoyl-CoA:(acceptor) 2,3-oxidoreductase | FAD + Isovaleryl-CoA ⇌ 3-methylbut-2-enoyl-CoA(4-) + FADH2 | cytosol | 1.3.8.4 | WP_001375943.1 | -
HIBD: 3 hydroxyisobutyrate dehydrogenase | 3-hydroxy-2-methylpropanoate + NAD+ → 2-methyl-3-oxopropanoate + H+ + NADH | cytosol | 1.1.1.31 | ECMP0215527_RS24915 or ECMP0215527_RS16670 | -
IPMD2: (2R,3S)-3-methylmalate:NAD+ oxidoreductase | D-erythro-3-Methylmalate + NAD+ → 2-Oxobutanoate + CO2 + NADH | cytosol | - | 1116132.3.674.peg | -
ACHBPL: (S)-2-Aceto-2-hydroxybutanoate pyruvate-lyase (carboxylating) | 2-Oxobutanoate + Hydroxy ethyl Thiamin diphosphate ⇌ (S)-2-Aceto-2-hydroxybutanoate + Thiamine diphosphate | cytosol | 2.2.1.6 | 1116132.3.4760_7.peg or 1116132.3.4761_6.peg or 1116132.3.4855_6.peg or 1116132.3.4856_7.peg or 1116132.3.679_6.peg or 1116132.3.680_7.peg | -
2AHBUTI: (S)-2-Aceto-2-hydroxybutanoate isomerase | (S)-2-Aceto-2-hydroxybutanoate ⇌ (R)-3-Hydroxy-3-methyl-2-oxopentanoate | cytosol | 1.1.1.86, 5.4.99.3 | (WP_001356300.1 or ECMP0215527_RS24555) or (ECMP0215527_RS24555 or WP_001356300.1) | -
23DHMPO: (R)-2,3-Dihydroxy-3-methylpentanoate:NADP+ oxidoreductase | (R)-2,3-Dihydroxy-3-methylpentanoate + NADP+ ⇌ (R)-3-Hydroxy-3-methyl-2-oxopentanoate + H+ + NADPH | cytosol | 1.1.1.86 | (WP_001356300.1 or ECMP0215527_RS24555) or (ECMP0215527_RS24555 or WP_001356300.1) | -
KARA2: ketol-acid reductoisomerase (2-Acetolactate) | (S)-2-Aceto-2-hydroxybutanoate + H+ + NADPH ⇌ (R)-2,3-Dihydroxy-3-methylpentanoate + NADP+ | cytosol | 1.1.1.86 | 1116132.3.4861.peg | -
DHAD2: Dihydroxy-acid dehydratase (2,3-dihydroxy-3-methylpentanoate) | (R)-2,3-Dihydroxy-3-methylpentanoate → 3-methyl-2-oxopentanoate + H2O | cytosol | 4.2.1.9 | 1116132.3.4858.peg | -
ACLS_a: pyruvatethiamin diphosphate acetaldehydetransferase | H+ + Pyruvate + Thiamine diphosphate → CO2 + Hydroxy ethyl Thiamin diphosphate | cytosol | 2.2.1.6 | ((ECMP0215527_RS24000 or ECMP0215527_RS24530 or ECMP0215527_RS03555 or WP_001252744.1) and (ECMP0215527_RS24525 or ECMP0215527_RS03550 or ECMP0215527_RS24005)) or ECMP0215527_RS03735 | -
ACLS_b: 2-Acetolactate pyruvate-lyase (carboxylating) | (S)-2-Acetolactate + Thiamine diphosphate ⇌ Hydroxy ethyl Thiamin diphosphate + Pyruvate | cytosol | 2.2.1.6 | 1116132.3.4760_7.peg or 1116132.3.4761_6.peg or 1116132.3.4855_6.peg or 1116132.3.4856_7.peg or 1116132.3.679_6.peg or 1116132.3.680_7.peg | -
LPAMS: Lipoamide synthase | S-Acetyldihydrolipoamide + Thiamine diphosphate → Hydroxy ethyl Thiamin diphosphate + lipoamide | cytosol | 1.2.4.1 | ECMP0215527_RS03735 | -
IPMDr: 3-isopropylmalate dehydrogenase (EC 1.1.1.85) | 3-Carboxy-2-hydroxy-4-methylpentanoate + NAD+ ⇌ 3-Carboxy-4-methyl-2-oxopentanoate + H+ + NADH | cytosol | 1.1.1.85 | 1116132.3.674.peg | -
OMCDC: 2-Oxo-4-methyl-3-carboxypentanoate decarboxylation | 3-Carboxy-4-methyl-2-oxopentanoate + H+ → 4-methyl-2-oxopentanoate + CO2 | cytosol | 1.1.1.85 | - | -
IPPMIa: 3-isopropylmalate dehydratase | 3-Carboxy-2-hydroxy-4-methylpentanoate ⇌ 2-Isopropylmaleate + H2O | cytosol | 4.2.1.33 | 1116132.3.672_16.peg or 1116132.3.673_15.peg | -
IPPMIb: 2-isopropylmalate hydratase | 2-Isopropylmaleate + H2O ⇌ 3-Carboxy-3-hydroxy-4-methylpentanoate | cytosol | 4.2.1.33 | 1116132.3.672_16.peg or 1116132.3.673_15.peg | -
KARA1: ketol-acid reductoisomerase (2,3-dihydroxy-3-methylbutanoate) | (R)-2,3-Dihydroxy-3-methylbutanoate + NADP+ ⇌ (S)-2-Acetolactate + H+ + NADPH | cytosol | 1.1.1.86 | 1116132.3.4861.peg | -
ALACI: (S)-2-Acetolactate isomerase | (S)-2-Acetolactate ⇌ 2-Oxo-3-hydroxyisovalerate | cytosol | 5.4.99.3, 1.1.1.86 | 1116132.3.4861.peg | -
KARA3: ketol-acid reductoisomerase (2,3-dihydroxy-3-methylbutanoate) | (R)-2,3-Dihydroxy-3-methylbutanoate + NADP+ ⇌ 2-Oxo-3-hydroxyisovalerate + H+ + NADPH | cytosol | 1.1.1.86 | 1116132.3.4861.peg | -
MACCOAT: 2-Methylacetyl-CoA thiolase | 2-methylacetoacetyl-CoA(4-) + CoA → Acetyl-CoA + Propanoyl-CoA | cytosol | 2.3.1.16 | ECMP0215527_RS16675 or ECMP0215527_RS15975 or WP_000438729.1 or ECMP0215527_RS24910 or WP_000531917.1 | -
MMCD: Methylmalonyl Coenzyme A Decarboxylase | H+ + (S)-methylmalonyl-CoA(5-) → CO2 + Propanoyl-CoA | cytosol | 4.1.1.9 | ECMP0215527_RS19555 or WP_000122080.1 | -
MMCOAHL: (2R,3S)-2-methylmalyl-CoA hydro-lyase (2-methylfumaryl-CoA-forming) | L-erythro-3-Methylmalyl-CoA ⇌ H2O + H+ + Mesaconyl-CoA | cytosol | - | ECMP0215527_RS16670 or ECMP0215527_RS24915 | -